Vitamin B12 metabolism in Methyloversatilis universalis FAM5
Subsystem of AGORA2 Methyloversatilis universalis FAM5, a genome-scale metabolic model of Methyloversatilis universalis FAM5, version 2.01. It holds 19 reactions and 21 genes.
Reactions are grouped by the subsystem they have in other AGORA2 strains.

1. Cobinamide adenyltransferase (CBIAT), EC 2.5.1.17
   ATP + Cobinamide + proton <=> Adenosyl cobinamide + triphosphate(5-)  (cytoplasm)
   Genes: g.3.peg.3317 or g.3.peg.2128

2. Adenosyl cobinamide kinase (ADOCBIK), EC 2.7.1.156
   Adenosyl cobinamide + ATP => Adenosyl cobinamide phosphate + ADP + proton  (cytoplasm)
   Genes: g.3.peg.982

3. Adenosyl cobinamide phosphate guanyltransferase (ACBIPGT), EC 2.7.1.156
   Adenosyl cobinamide phosphate + GTP + proton => Adenosine-GDP-cobinamide + Diphosphate  (cytoplasm)
   Genes: 1000565.3.1899_35.peg

4. Adenosylcobalamin 5-phosphate synthase (ADOCBLS), EC 3.1.3.73
   Adenosine-GDP-cobinamide + N1-(alpha-D-ribosyl)-5,6-dimethylbenzimidazole => Adenosylcobalamin + GMP + proton  (cytoplasm)
   Genes: 1000565.3.3050_37.peg

5. Adenosyl cobinamide kinase (GTP) (ADOCBIK2), EC 2.7.1.156
   Adenosyl cobinamide + GTP => Adenosyl cobinamide phosphate + GDP + proton  (cytoplasm)
   Genes: g.3.peg.982

6. Oxygen Independent coproporphyrinogen-III oxidase (CPPPGO2), EC 1.3.99.22
   2 S-Adenosyl-L-methionine + Coproporphyrinogen III => 2 Carbon dioxide + 2 5-Deoxyadenosine + 2 L-methionine + Protoporphyrinogen IX  (cytoplasm)
   Genes: g.3.peg.1986

7. Cob(II)yrinate a,c-diamide synthase (glutamine-hydrolysing) (CYRDAS), EC 6.3.1.-
   2 ATP + Cobyrinate + 2 L-glutamine + Water => 2 ADP + Cob(II)yrinate a,c diamide + 2 L-glutamate + proton + Diphosphate  (cytoplasm)
   Genes: 1000565.3.3125_27.peg

8. cob(II)yrinic acid a,c-diamide reductase (CYRDAR), EC 1.16.8.1
   2 Cob(II)yrinate a,c diamide + Nicotinamide adenine dinucleotide - reduced => 2 Cob(I)yrinate a,c diamide + proton + Nicotinamide adenine dinucleotide  (cytoplasm)
   Genes: 1000565.3.peg.3124 or 1000565.3.peg.3773

9. cob(I)yrinic acid a,c-diamide adenosyltransferase (CYRDAAT), EC 2.5.1.17
   ATP + Cob(I)yrinate a,c diamide + proton => Adenosyl cobyrinate diamide + triphosphate(5-)  (cytoplasm)
   Genes: 1000565.3.3124_29.peg or 1000565.3.3773_31.peg

10. adenosylcobyric acid synthase (glutamine-hydrolysing) (ADCYRS), EC 6.3.5.10
   Adenosyl cobyrinate diamide + 4 ATP + 4 L-glutamine + 4 Water => adenosyl-cobyric acid + 4 ADP + 4 L-glutamate + 4 proton + 4 hydrogenphosphate  (cytoplasm)
   Genes: 1000565.3.3119.peg

11. adenosylcobinamide-phosphate synthase (ADCPS2), EC 6.3.1.10
   adenosyl-cobyric acid + D-1-Aminopropan-2-ol O-phosphate + ATP => Adenosyl cobinamide phosphate + ADP + proton + hydrogenphosphate  (cytoplasm)
   Genes: 1000565.3.3127_33.peg

12. Mg-protoporphyrin IX magnesium-lyase (MPML), EC 6.6.1.1
   ATP + Water + magnesium + Protoporphyrin => ADP + 2 proton + Mg-protoporphyrin IX (iMEO21, iAF692) + hydrogenphosphate  (cytoplasm)
   Genes: g.3.peg.3491 or g.3.peg.3138 or g.3.peg.3257

13. Hydrogenobyrinate  <=> Hydrogenobyrinate a,c diamide (R05224), EC 6.3.5.9, 6.3.5.11
   2 ATP + 2 L-glutamine + Water + Hydrogenobyrinate => 2 ADP + 2 L-glutamate + proton + Hydrogenobyrinate a,c diamide + Diphosphate  (cytoplasm)
   Genes: 1000565.3.3125_27.peg

14. alpha-ribazole 5-phosphate phosphatase (RZ5PP), EC 3.1.3.-
   N1-(5-Phospho-alpha-D-ribosyl)-5,6-dimethylbenzimidazole + Water => hydrogenphosphate + N1-(alpha-D-ribosyl)-5,6-dimethylbenzimidazole  (cytoplasm)

15. threonine-phosphate decarboxylase (THRPD), EC 4.1.1.81
   proton + L-Threonine O-3-phosphate => D-1-Aminopropan-2-ol O-phosphate + Carbon dioxide  (cytoplasm)
   Genes: 1000565.3.3128.peg

16. S adenosyl L methionine uroporphyrinogen III C methyltransferase (UPP3MT3)
   S-Adenosyl-L-methionine + Uroporphyrinogen III <=> S-Adenosyl-L-homocysteine + proton + Precorrin 1  (cytoplasm)
   Genes: g.3.peg.1087 or g.3.peg.1784

17. S adenosyl L methionine precorrin 1 C methyltransferase (P1CM)
   S-Adenosyl-L-methionine + Precorrin 1 <=> S-Adenosyl-L-homocysteine + dihydrosirohydrochlorin  (cytoplasm)
   Genes: g.3.peg.1784 or g.3.peg.1087

18. sirohydrochlorin dehydrogenase (NAD) (SHCHD2), EC 1.3.1.76, 2.1.1.107
   dihydrosirohydrochlorin + Nicotinamide adenine dinucleotide => proton + Nicotinamide adenine dinucleotide - reduced + sirohydrochlorin  (cytoplasm)
   Genes: 1000565.3.2135_2.peg or 1000565.3.2521_2.peg

19. sirohydrochlorin ferrochelatase (SHCHF), EC 2.1.1.107, 1.3.1.76, 4.99.1.4
   Fe2+ + sirohydrochlorin => 3 proton + Siroheme  (cytoplasm)